One subsystem of Bacteroides_carvme_gapfilled_arul (Aruldoss-Immanuel/Community_model), a genome-scale metabolic model of an organism or community that the file does not name: 8 reactions and 8 genes.
The model file names no subsystems; reactions are grouped by the subsystem or pathway that their identifiers have in BiGG, VMH, KEGG or MetaCyc, so a group may be only a fragment of its pathway.

1. A6PAG
   ATP + D-Galactose -> ADP + D-Galactose 6-phosphate + H+  (cytosol)
   Genes: QMW89043_1

2. A6PAG2
   ATP + Beta D-Galactose -> ADP + D-Galactose 6-phosphate + H+  (cytosol)
   Genes: QMW89043_1

3. CD6P
   CTP + D-Fructose 6-phosphate -> CDP + D-Fructose 1,6-bisphosphate + H+  (cytosol)
   Genes: QMW89001_1

4. D Fructose 1 phosphate D glyceraldehyde 3 phosphate lyase, EC 4.1.2.13
   D-Fructose 1-phosphate <-> Dihydroxyacetone phosphate + D-Glyceraldehyde  (cytosol)
   Genes: QMW88658_1
   Rhea 30851, 30852; KEGG R02568; MetaNetX MNXR99460

5. ID6P
   D-Fructose 6-phosphate + ITP -> D-Fructose 1,6-bisphosphate + H+ + IDP  (cytosol)
   Genes: QMW89001_1

6. Mannose 1 phosphate guanylyltransferase, EC 2.7.7.13
   GTP + H+ + D-Mannose 1-phosphate -> GDP-D-mannose + Diphosphate  (cytosol)
   Genes: QMW87523_1 or QMW87603_1 or QMW88687_1 or QMW89380_1
   Rhea 15229, 15230; KEGG R00885; MetaNetX MNXR101375

7. D sorbitol dehydrogenase  D fructose producing, EC 1.1.1.14, 1.1.1.15
   Nicotinamide adenine dinucleotide + D-Sorbitol -> D-Fructose + H+ + Nicotinamide adenine dinucleotide - reduced  (cytosol)
   Genes: QMW89231_1
   Rhea 33031, 33032; KEGG R00875; MetaNetX MNXR104283

8. UTP:D-fructose-6-phosphate 1-phosphotransferase EC:2.7.1.11
   D-Fructose 6-phosphate + UTP -> D-Fructose 1,6-bisphosphate + H+ + UDP  (cytosol)
   Genes: QMW89001_1
   MetaNetX MNXR105312

Genes: QMW89043_1, QMW89001_1, QMW88658_1, QMW87523_1, QMW87603_1, QMW88687_1, QMW89380_1, QMW89231_1

Subsystem: Fructose and mannose metabolism